BU (cumbof/muODE): TCA cycle V (2-oxoglutarate synthase)
Organism: an organism or community that the file does not name
28 reactions and 7 genes.

- NAD + L-Malate <=> H+ + NADH + Oxaloacetate in the cytosol. (S)-malate:NAD+ oxidoreductase (EC 1.1.1.37), encoded by CP102263_1_258.
- H2O + Acetyl-CoA + Oxaloacetate => H+ + CoA + Citrate in the cytosol. acetyl-CoA:oxaloacetate C-acetyltransferase (thioester-hydrolysing) (EC 2.3.3.3, 2.3.3.16, 2.3.3.1), no gene assigned.
- Citrate <=> Isocitrate in the cytosol. citrate hydroxymutase (EC 4.2.1.3), encoded by CP102263_1_3742.
- NADP + Isocitrate => CO2 + NADPH + 2-Oxoglutarate in the cytosol. Isocitrate:NADP+ oxidoreductase (decarboxylating) (EC 1.1.1.42), encoded by CP102263_1_3741.
- CO2 + H+ + Succinyl-CoA + 2 Reducedferredoxin <=> 2-Oxoglutarate + CoA + 2 Oxidizedferredoxin in the cytosol. 2-oxoglutarate synthase (EC 1.2.7.3), encoded by CP102263_1_741.
- NADP + Isocitrate <=> H+ + NADPH + Oxalosuccinate in the cytosol. Isocitrate:NADP+ oxidoreductase (decarboxylating) (EC 1.1.1.42), encoded by CP102263_1_3741.
- H+ + Oxalosuccinate => CO2 + 2-Oxoglutarate in the cytosol. oxalosuccinate carboxy-lyase (2-oxoglutarate-forming) (EC 1.1.1.42), encoded by CP102263_1_3741.
- NADP + D-threo-Isocitric acid <=> H+ + NADPH + Oxalosuccinate in the cytosol. Isocitrate:NADP+ oxidoreductase (EC 1.1.1.42), encoded by CP102263_1_3741.
- NADP + D-erythro-Isocitric acid <=> H+ + NADPH + Oxalosuccinate in the cytosol. Isocitrate:NADP+ oxidoreductase (EC 1.1.1.42), encoded by CP102263_1_3741.
- Isocitrate <=> H2O + cis-Aconitate in the cytosol. isocitrate hydro-lyase (cis-aconitate-forming) (EC 4.2.1.3), encoded by CP102263_1_3742.
- Citrate <=> H2O + cis-Aconitate in the cytosol. citrate hydro-lyase (cis-aconitate-forming) (EC 4.2.1.3), encoded by CP102263_1_3742.
- D-threo-Isocitric acid <=> H2O + cis-Aconitate in the cytosol. isocitrate hydro-lyase (cis-aconitate-forming) (EC 4.2.1.3), encoded by CP102263_1_3742.
- D-erythro-Isocitric acid <=> H2O + cis-Aconitate in the cytosol. isocitrate hydro-lyase (cis-aconitate-forming) (EC 4.2.1.3), encoded by CP102263_1_3742.
- Citrate <=> D-threo-Isocitric acid in the cytosol. citrate hydroxymutase (EC 4.2.1.3), encoded by CP102263_1_3742.
- NADP + D-threo-Isocitric acid => CO2 + NADPH + 2-Oxoglutarate in the cytosol. Isocitrate:NADP+ oxidoreductase (decarboxylating) (EC 1.1.1.42), encoded by CP102263_1_3741.
- Citrate <=> D-erythro-Isocitric acid in the cytosol. citrate hydroxymutase (EC 4.2.1.3), encoded by CP102263_1_3742.
- NADP + D-erythro-Isocitric acid => CO2 + NADPH + 2-Oxoglutarate in the cytosol. Isocitrate:NADP+ oxidoreductase (decarboxylating) (EC 1.1.1.42), encoded by CP102263_1_3741.
- L-Malate <=> H2O + Fumarate in the cytosol. (S)-malate hydro-lyase (fumarate-forming) (EC 4.2.1.2), encoded by CP102263_1_1437.
- Fumarate + Menaquinol 8 => Succinate + Menaquinone 8 in the cytosol. fumarate reductase (EC 1.3.5.1), encoded by CP102263_1_833 or CP102263_1_940.
- ATP + CoA + Succinate <=> ADP + Phosphate + Succinyl-CoA in the cytosol. Succinate:CoA ligase (ADP-forming) (EC 6.2.1.5), no gene assigned.
- Succinate + Ubiquinone-8 => Fumarate + Ubiquinol-8 in the cytosol. fumarate reductase complex (i.e. FRD, involved in anaerobic respiration, repressed in aerobic respiration) (EC 1.3.5.1), encoded by CP102263_1_833 or CP102263_1_940.
- Fumarate + 2-Demethylmenaquinol 8 => Succinate + 2-Demethylmenaquinone 8 in the cytosol. fumarate reductase (EC 1.3.5.1), encoded by CP102263_1_833 or CP102263_1_940.
- Succinate + Ubiquinone-6 => Fumarate + Ubiquinol-6 in the cytosol. Succinic dehydrogenase (EC 1.3.5.1), encoded by CP102263_1_833 or CP102263_1_940.
- Fumarate + Menaquinol6 => Succinate + Menaquinone6 in the cytosol. fumarate reductase (EC 1.3.5.1), encoded by CP102263_1_833 or CP102263_1_940.
- Fumarate [cytosol] + mql7 [extracellular space] <=> Succinate [cytosol] + Menaquinone 7 [extracellular space]. succinate dehydrogenase (menaquinol 7:0 proton) (EC 1.3.5.1), encoded by CP102263_1_833 or CP102263_1_940.
- Fumarate [cytosol] + methymenaquinol 7 [extracellular space] => Succinate [cytosol] + methylmenaquinone 7 [extracellular space]. succinate dehydrogenase (methylmenaquinol 7: 0proton) (EC 1.3.5.1), encoded by CP102263_1_833 or CP102263_1_940.
- H+ + ATP + CoA + Itaconate <=> ADP + Phosphate + Itaconyl-CoA in the cytosol. Itaconate:CoA ligase (ADP-forming) (EC 6.2.1.5), no gene assigned.
- NAD + 3-(3,5-Diiodo-4-hydroxyphenyl)lactate <=> H+ + NADH + 3,5-Diiodo-4-hydroxyphenylpyruvate in the cytosol. 3-(3,5-Diiodo-4-hydroxyphenyl)lactate:NAD+ oxidoreductase (EC 1.1.1.37), encoded by CP102263_1_258.